Cholesterol metabolism in Staphylococcus aureus M0288
Subsystem of AGORA2 Staphylococcus aureus M0288, a genome-scale metabolic model of Staphylococcus aureus M0288, version 2.01. It holds 6 reactions and 5 genes.

- Dimethylallyl diphosphate + Isopentenyl diphosphate => Geranyl diphosphate + Diphosphate in the cytosol. Dimethylallyltranstransferase (EC 2.5.1.1), encoded by unknown gene and B960_RS09330 and unknown genes.
- Geranyl diphosphate + Isopentenyl diphosphate => Farnesyl diphosphate + Diphosphate in the cytosol. Geranyltranstransferase (EC 2.5.1.10), encoded by B960_RS09330 and unknown genes.
- 2 Farnesyl diphosphate => Dehydrosqualene + 2 Diphosphate in the cytosol. farnesyl-diphosphate:farnesyl-diphosphate farnesyltransferase (4,4-diapophytoene forming), encoded by B960_RS14665.
- Farnesyl diphosphate + Isopentenyl diphosphate => 2-trans,6-trans,10-trans-geranylgeranyl diphosphate(3-) + Diphosphate in the cytosol. Farnesyltranstransferase (EC 2.5.1.29), encoded by B960_RS08820 or B960_RS08830.
- Farnesyl diphosphate + Isopentenyl diphosphate => Diphosphate + trans,trans,cis-Geranylgeranyl diphosphate in the cytosol. Farnesyltranstransferase (Trans, Trans, Cis-Geranylgeranyl Diphosphate-Generating) (EC 2.5.1.-), encoded by B960_RS07790.
- CoA + (R)-mevalonate + 2 NADP+ <=> 2 H+ + Hydroxymethylglutaryl-CoA + 2 NADPH in the cytosol. (R)-Mevalonate:NADP+ Oxidoreductase (Coa Acylating) (EC 1.1.1.34), no gene assigned.

Genes: B960_RS09330, B960_RS14665, B960_RS08820, B960_RS08830, B960_RS07790